1430899.3 (emmamglass/ProbioticsAndWomensHealth): Ascorbate and aldarate metabolism
Organism: Listeria fleischmannii 1991
3 reactions and 5 genes.
The model file names no subsystems; reactions are grouped by the subsystem or pathway that their identifiers have in BiGG, VMH, KEGG or MetaCyc, so a group may be only a fragment of its pathway.
The model names genes by KEGG entries, such as pih:UB51_09680. These are probably homologs, not this organism's own genes.

1. rxn07486 (rxn07486_c), EC 2.7.1.69
   L-Ascorbate + Protein N-pros-phosphohistidine <=> L-Ascorbate 6-phosphate + Protein histidine  (cytosol)
   Genes: pih:UB51_09680 or blh:BaLi_c05120 or bcir:C2I06_15950

2. L-ascorbate 6-phosphate lactonase (rxn07492_c), EC 3.1.1.-
   H2O + L-Ascorbate 6-phosphate <=> 3-keto-L-gulonate-6-phosphate  (cytosol)
   Genes: plen:EIM92_01785

3. D-Glucuronolactone:NAD+ oxidoreductase (rxn02122_c), EC 1.2.1.3
   Glucurone + 2 H2O + NAD <=> D-Glucarate + NADH + 3 H+  (cytosol)
   Genes: meku:HUW50_05340

Genes: pih:UB51_09680, blh:BaLi_c05120, bcir:C2I06_15950, plen:EIM92_01785, meku:HUW50_05340